RA8 (SystemsBioinformatics/pub-data): N10-formyl-tetrahydrofolate biosynthesis
Organism: Pseudomonas putida KT2440
9 reactions and 13 genes.

reaction | equation | compartment | EC | gene rule | PMID
5-FORMYL-THF-CYCLO-LIGASE-RXN: 5-formyltetrahydrofolate cycloligase;methenyltetrahydrofolate synthetase;5,10-methenyltetrahydrofolate synthetase;5-formyltetrahydrofolate cyclo-ligase | ATP + N5-Formyl-THF-Glu-N → 5-10-METHENYL-THF-GLU-N + ADP + phosphate | system | 6.3.3.2 | PP_5203 | -
METHYLENETHFDEHYDROG-NADP-RXN: 5,10-methylenetetrahydrofolate:NADP+ oxidoreductase;methylenetetrahydrofolate dehydrogenase;NADP-dependent methylenetetrahydrofolate dehydrogenase;NADP-dependent methylene tetrahydrofolate dehydrogenase;NADP+-dependent methylenetetrahydrofolate dehydrogenase | (-)CH2H4folate + NADP+ ⇌ 5-10-METHENYL-THF-GLU-N + NADPH | system | 1.5.1.5 | PP_1945 or PP_2265 | -
METHENYLTHFCYCLOHYDRO-RXN: 5,10-methenyl-tetrahydropteroyl-[gamma-Glu] 5-hydrolase (decyclizing);methenyl tetrahydrofolate cyclohydrolase;5,10-methenyltetrahydrofolate 5-hydrolase (decyclizing);methenyltetrahydrofolate cyclohydrolase | 5-10-METHENYL-THF-GLU-N + H2O ⇌ FORMYL-THF-GLU-N + H+ | system | 3.5.4.9 | PP_1945 or PP_2265 | -
HOMOCYSMETB12-RXN: methionine synthase;cob(I)alamin-dependent methionine synthase | 5-METHYL-THF-GLU-N + L-homocysteine → L-methionine + H4PteGlun | system | 2.1.1.13 | PP_2375 | -
GLYOHMETRANS-RXN: 5,10-methylenetetrahydrofolate:glycine hydroxymethyltransferase;serine hydroxymethyltransferase | L-serine + H4PteGlun ⇌ glycine + (-)CH2H4folate + H2O | system | 2.1.2.1 | PP_0322 or PP_0671 | -
GCVMULTI-RXN: glycine cleavage complex;glycine decarboxylase;gcv system | glycine + NAD+ + H4PteGlun ⇌ ammonium + CO2 + (-)CH2H4folate + NADH | system | - | PP_0988 or PP_5192 or PP_5194 | -
1.5.1.20-RXN: 5,10-methylenetetrahydrofolate reductase;methylene tetrahydrofolate reductase | (-)CH2H4folate + NADH + H+ → 5-METHYL-THF-GLU-N + NAD+ | system | 1.5.1.20 | PP_4977 | -
THYMIDYLATESYN-RXN: thymidylate synthase;dTMP synthase;5,10-methylenetetrahydrofolate:dUMP C-methyltransferase | dUMP + (-)CH2H4folate → DIHYDROFOLATE-GLU-N + dTMP | system | 2.1.1.45 | PP_5141 | -
DIHYDROFOLATEREDUCT-RXN: dihydrofolate reductase | DIHYDROFOLATE-GLU-N + NADPH + H+ → NADP+ + H4PteGlun | system | 1.5.1.3 | PP_4632 or PP_5132 | -

Genes: PP_2375, PP_1945, PP_2265, PP_5203, PP_4632, PP_5132, PP_0322, PP_0671, PP_4977, PP_0988, PP_5192, PP_5194, PP_5141